161899.3 (emmamglass/ProbioticsAndWomensHealth): Porphyrin and chlorophyll metabolism
Organism: Corynebacterium singulare
21 reactions and 30 genes.
The model file names no subsystems; reactions are grouped by the subsystem or pathway that their identifiers have in BiGG, VMH, KEGG or MetaCyc, so a group may be only a fragment of its pathway.
The model names genes by KEGG entries, such as fpr:FP2_02770. These are probably homologs, not this organism's own genes.

1. S-Adenosyl-L-Methionine:Cobalt-Precorrin-5B (C1)-Methyltransferase (rxn07587_c), EC 2.1.1.195
   S-Adenosyl-L-methionine + Cobalt-precorrin 5B <-> S-Adenosyl-homocysteine + Cobalt-precorrin 6 + H+  (cytosol)
   Genes: fpr:FP2_02770 or pth:PTH_0951 or fpra:CG447_11805

2. Uroporphyrinogen Methyltransferase (rxn35413_c), EC 2.1.1.107
   2 S-Adenosyl-L-methionine + UroporphyrinogenIII <-> Precorrin 2 + 2 S-Adenosyl-homocysteine + H+  (cytosol)
   Genes: csx:CSING_01725 or krd:A3780_19320 or csx:CSING_03725

3. S-Adenosyl-L-methionine:uroporphyrin-III C-methyltransferase (rxn02774_c), EC 1.3.1.76
   NAD + Precorrin 2 <-> NADH + 2 H+ + Sirohydrochlorin  (cytosol)
   Genes: krd:A3780_19320

4. Anaerobic Cobalt Chelatase (rxn37661_c), EC 4.99.1.3
   Co2+ + Sirohydrochlorin <-> Cobalt-precorrin 2 + 2 H+  (cytosol)
   Genes: lgo:JCM16774_2166 or kal:KALB_1452 or cted:CTEST_12150

5. Sirohydrochlorin Ferrochelatase (rxn28987_c), EC 4.99.1.4
   Sirohydrochlorin + Fe2+ <-> Siroheme + 2 H+  (cytosol)
   Genes: krd:A3780_19320

6. Ferroxidase, Iron Ii:Oxygen Oxidoreductase (rxn31826_c), EC 1.16.3.1
   4 Fe2+ + O2 + 4 H+ <-> 4 fe3 + 2 H2O  (cytosol)
   Genes: mvq:MYVA_5594 or mxa:MXAN_3420 or csx:CSING_00230

7. CobT (rxn38087_c), EC 2.4.2.21
   Dimethylbenzimidazole + Nicotinate ribonucleotide <-> alpha-Ribazole 5'-phosphate + H+ + Niacin  (cytosol)
   Genes: bpl:BURPS1106A_1037 or bpsa:BBU_1201 or csx:CSING_09250

8. alpha-ribazole 5-phosphate phosphatase (rxn03150_c), EC 3.1.3.73
   H2O + alpha-Ribazole 5'-phosphate -> alpha-Ribazole + Phosphate  (cytosol)
   Genes: aer:AERYTH_11120 or csx:CSING_09555

9. precorrin-3A,NADH:oxygen oxidoreductase (20-hydroxylating) (rxn03532_c), EC 1.14.13.83
   Precorrin 3A + NADH + O2 + 2 H+ <-> Precorrin 3B + H2O + NAD  (cytosol)
   Genes: csx:CSING_07005

10. adenosylcobyric acid synthase (glutamine-hydrolysing) (rxn03540_c), EC 6.3.5.10
   Adenosyl cobyrinate diamide + 4 H2O + 4 ATP + 4 L-Glutamine <-> Adenosylcobyric acid + 4 ADP + 4 Phosphate + 4 L-Glutamate + 4 H+  (cytosol)
   Genes: gpi:GPICK_02700

11. RXN-10642 (rxn35415_c), EC 4.1.1.37
   UroporphyrinogenI + 4 H+ -> CoproporphyrinogenI + 4 CO2  (cytosol)
   Genes: csx:CSING_01745

12. (S)-4-Amino-5-oxopentanoate 4,5-aminomutase (rxn38136_c), EC 5.4.3.8
   L-Glutamate1-semialdehyde <-> 5-Aminolevulinate  (cytosol)
   Genes: csx:CSING_01815

13. 5-Aminolevulinate hydro-lyase(adding 5-aminolevulinate and (rxn28081_c), EC 4.2.1.24
   2 5-Aminolevulinate -> Porphobilinogen + 2 H2O + H+  (cytosol)
   Genes: csx:CSING_01730

14. (4-[2-carboxyethyl]-3-[carboxymethyl]pyrrol-2-yl)methyltransferase (hydrolysing) (rxn30743_c), EC 2.5.1.61, 4.3.1.8
   H2O + 4 Porphobilinogen -> 4 NH3 + Hydroxymethylbilane  (cytosol)
   Genes: csx:CSING_01720

15. Hydroxymethylbilane hydro-lyase(cyclizing) (rxn31104_c), EC 4.2.1.75
   Hydroxymethylbilane <-> UroporphyrinogenIII + H2O  (cytosol)
   Genes: csx:CSING_01725

16. Uroporphyrinogen Iii Decarboxylase (rxn27432_c), EC 4.1.1.37
   4 H+ + UroporphyrinogenIII -> CoproporphyrinogenIII + 4 CO2  (cytosol)
   Genes: csx:CSING_01745

17. Coproporphyrinogen-Iii:S-Adenosyl-L-Methionine Oxidoreductase(Decarboxylating) (rxn32318_c), EC 1.3.98.3, 1.3.99.22
   2 S-Adenosyl-L-methionine + CoproporphyrinogenIII <-> 2 CO2 + 2 L-Methionine + ProtoporphyrinogenIX + 2 5'-Deoxyadenosine  (cytosol)
   Genes: sti:Sthe_2394

18. Protoporphyrinogen Oxidase (Ppox) (rxn31241_c), EC 1.3.3.4
   2 ProtoporphyrinogenIX + 3 O2 <-> 2 Protoporphyrin + 6 H2O  (cytosol)
   Genes: csx:CSING_01750 or lxx:Lxx01060

19. FCLT (rxn30378_c), EC 4.99.1.1
   Protoporphyrin + Fe2+ <-> Heme + 2 H+  (cytosol)
   Genes: csx:CSING_06825 or acij:JS278_00702

20. Heme O Biosynthesis (rxn38143_c), EC 2.5.1.-
   Farnesyldiphosphate + H2O + Heme <-> hemeO + PPi + H+  (cytosol)
   Genes: csx:CSING_06690

21. Magnesium-protoporphyrin IX chelatase (rxn38539_c), EC 6.6.1.1
   Mg + H2O + ATP + Protoporphyrin <-> Mg-protoporphyrin IX + ADP + Phosphate + 3 H+  (cytosol)
   Genes: gpb:HDN1F_26370